One subsystem of Generated by homology with MetaCyc database (JunGeng/Microbiota-D3), a genome-scale metabolic model of Streptococcus parasanguinis ATCC 15912: 16 reactions and 18 genes.

1. L-lactate dehydrogenase, EC 1.1.1.27
   (S)-lactate + NAD+ ⇌ NADH + H+ + pyruvate  (system)
   Genes: HMPREF0833_RS02245 or HMPREF0833_RS00645
   Rhea 23447; KEGG R00703

2. 2,3-bisphosphoglycerate-dependent phosphoglycerate mutase, EC 5.4.2.11
   2-phospho-D-glycerate ⇌ 3-phospho-D-glycerate  (system)
   Genes: HMPREF0833_RS00520

3. phosphoglycerate kinase;3-phosphoglycerate kinase, EC 2.7.2.3
   ATP + 3-phospho-D-glycerate ⇌ ADP + 3-phospho-D-glyceroyl-phosphate  (system)
   Genes: HMPREF0833_RS06185
   Rhea 14804; KEGG R01512

4. glyceraldehyde-3-phosphate dehydrogenase;NAD-dependent glyceraldehyde-3-phosphate dehydrogenase;NAD+-dependent glyceraldehyde-3-phosphate dehydrogenase;glyceraldehyde 3-phosphate dehydrogenase, EC 1.2.1.12
   D-glyceraldehyde 3-phosphate + NAD+ + phosphate ⇌ 3-phospho-D-glyceroyl-phosphate + NADH + H+  (system)
   Genes: gap
   Rhea 10303; KEGG R01061

5. glucokinase;alpha-D-glucopyranose 6-kinase;ATP:D-glucose 6-phosphotransferase;hexokinase, EC 2.7.1.1, 2.7.1.2
   ATP + D-Glucose → ADP + D-glucose-6-phosphate + H+  (system)
   Genes: HMPREF0833_RS02945 or HMPREF0833_RS07675
   Rhea 17825; KEGG R01786, R00299

6. glucose-6-phosphate dehydrogenase;glucose-6-phosphate 1-dehydrogenase;NADP+-dependent glucose-6-phosphate dehydrogenase, EC 1.1.1.49
   D-glucose-6-phosphate + NADP+ → 6-phospho D-glucono-1,5-lactone + NADPH + H+  (system)
   Genes: zwf
   Rhea 15842; KEGG R02736

7. 6-phosphogluconolactonase, EC 3.1.1.31
   6-phospho D-glucono-1,5-lactone + H2O → D-gluconate 6-phosphate + H+  (system)
   Genes: HMPREF0833_RS04135
   Rhea 12557; KEGG R02035

8. phosphohexose isomerase;phosphoglucose isomerase;glucose-6-phosphate isomerase;Glucose-6-phosphate isomerase;glucose 6-phosphate isomerase, EC 5.3.1.9
   D-glucose-6-phosphate ⇌ beta-D-fructofuranose 6-phosphate  (system)
   Genes: HMPREF0833_RS06580
   Rhea 11819; KEGG R00771

9. fructokinase;ATP:D-fructose 6-phosphotransferase;manno(fructo)kinase, EC 2.7.1.4
   ATP + beta-D-fructofuranose → ADP + beta-D-fructofuranose 6-phosphate + H+  (system)
   Genes: scrK
   Rhea 16126; KEGG R00760

10. alcohol dehydrogenase;ethanol dehydrogenase;NAD-dependent alcohol dehydrogenase;ethanol:NAD+ oxidoreductase, EC 1.1.1.1
   ethanol + NAD+ ⇌ acetaldehyde + NADH + H+  (system)
   Genes: adhE or adhP
   Rhea 25293; KEGG R00754

11. acetaldehyde dehydrogenase (acylating);acetaldehyde dehydrogenase (acetylating);acylating aldehyde dehydrogenase, EC 1.2.1.10
   acetaldehyde + coenzyme A + NAD+ ⇌ acetyl-CoA + NADH + H+  (system)
   Genes: adhE
   Rhea 23291; KEGG R00228

12. phosphate acetyltransferase;phosphotransacetylase, EC 2.3.1.8
   acetyl-CoA + phosphate ⇌ acetyl phosphate + coenzyme A  (system)
   Genes: pta
   Rhea 19524; KEGG R00230

13. enolase;phosphoglycerate enolase;phosphopyruvate hydratase, EC 4.2.1.11
   2-phospho-D-glycerate ⇌ phosphoenolpyruvate + H2O  (system)
   Genes: eno
   Rhea 10167; KEGG R00658

14. pyruvate kinase, EC 2.7.1.40
   ADP + phosphoenolpyruvate + H+ → ATP + pyruvate  (system)
   Genes: pyk
   Rhea 18157; KEGG R00200

15. ribulose-phosphate 3-epimerase;ribulose phosphate 3-epimerase;pentose-5-phosphate 3-epimerase, EC 5.1.3.1
   D-ribulose 5-phosphate ⇌ D-xylulose 5-phosphate  (system)
   Genes: rpe
   Rhea 13680; KEGG R01529

16. xylulose-5-phosphate phosphoketolase;D-xylulose-5-phosphate D-glyceraldehyde-3-phosphate-lyase (adding phosphate acetyl-phosphate-forming);D-xylulose 5-phosphate phosphoketolase, EC 4.1.2.9
   phosphate + D-xylulose 5-phosphate → acetyl phosphate + D-glyceraldehyde 3-phosphate + H2O  (system)
   Genes: HMPREF0833_RS05630
   Rhea 10469; KEGG R01621

Genes: HMPREF0833_RS02245, HMPREF0833_RS00645, HMPREF0833_RS00520, HMPREF0833_RS02945, HMPREF0833_RS07675, zwf, gap, scrK, adhE, adhP, HMPREF0833_RS04135, eno, rpe, HMPREF0833_RS05630, HMPREF0833_RS06185, pta, HMPREF0833_RS06580, pyk

Subsystem: heterolactic fermentation